Nucleotide Salvage Pathway in an organism or community that the file does not name
Subsystem of GCF_001422865 (apachecolab/GEM-Generation-Pipeline), a genome-scale metabolic model of an organism or community that the file does not name. It holds 95 reactions and 59 genes.
The model file names no subsystems; reactions are grouped by the subsystem or pathway that their identifiers have in BiGG, VMH, KEGG or MetaCyc, so a group may be only a fragment of its pathway.

1. Adenylate kinase, EC 2.7.4.3
   AMP + ATP <=> 2 ADP  (cytosol)
   Genes: WP_055966238.1
   Rhea 12973, 12974; KEGG R00127; MetaNetX MNXR95450

2. Adenylate cyclase, EC 4.6.1.1
   ATP => CAMP + Diphosphate  (cytosol)
   Genes: WP_055968350.1 or WP_055968930.1 or WP_056573488.1 or WP_056573491.1 or WP_056576292.1 or WP_056576792.1
   Rhea 15389, 15390; KEGG R00089; MetaNetX MNXR95444

3. 3',5'-cyclic-nucleotide phosphodiesterase, EC 3.1.4.17, 3.1.4.53
   CAMP + H2O => AMP + H+  (cytosol)
   Genes: WP_056576679.1
   Rhea 25277, 25278; KEGG R00191; MetaNetX MNXR95886

4. ADPribose diphosphatase, EC 3.6.1.13
   ADPribose + H2O => AMP + 2 H+ + Alpha-D-Ribose 5-phosphate  (cytosol)
   Genes: WP_055968429.1 or WP_056573264.1 or WP_056576731.1
   MetaNetX MNXR95480

5. ATP amine hydrolysis (spontaneous), EC 3.5.4.17, 3.5.4.18
   ATP + H2O + H+ => ITP + Ammonium  (cytosol)
   Genes: none (spontaneous)
   Rhea 13037, 13038; KEGG R00088; MetaNetX MNXR96130

6. Nucleoside-triphosphatase (ITP), EC 3.6.1.5
   H2O + ITP => H+ + IDP + Phosphate  (cytosol)
   Genes: WP_056577150.1
   Rhea 28330, 28331; KEGG R00719; MetaNetX MNXR100892

7. Nucleoside triphosphate pyrophosphorylase (itp), EC 3.6.1.-, 3.6.1.8, 3.6.1.9
   H2O + ITP => H+ + IMP + Diphosphate  (cytosol)
   Genes: WP_056574277.1 or WP_056575549.1
   Rhea 29399, 29400; KEGG R00720; MetaNetX MNXR102056

8. 5'-nucleotidase (IMP), EC 3.1.3.5, 3.1.3.99
   H2O + IMP => Inosine + Phosphate  (cytosol)
   Genes: WP_056574579.1
   Rhea 27718, 27719; KEGG R01126; MetaNetX MNXR102030

9. Purine-nucleoside phosphorylase (Inosine), EC 2.4.2.1, 2.4.2.15
   Inosine + Phosphate <=> Hypoxanthine + Alpha-D-Ribose 1-phosphate  (cytosol)
   Genes: WP_056574570.1
   Rhea 27646, 27647; KEGG R01863; MetaNetX MNXR103347

10. Hypoxanthine dehydrogenase, EC 1.17.1.4
   H2O + Hypoxanthine + NAD+ => H+ + NADH + Xanthine  (cytosol)
   Genes: WP_056556319.1 or WP_082480422.1
   Rhea 24670, 24671; KEGG R01768; MetaNetX MNXR100747

11. Purine-nucleoside phosphorylase (Xanthosine), EC 2.4.2.-, 2.4.2.1
   Phosphate + Xanthosine <=> Alpha-D-Ribose 1-phosphate + Xanthine  (cytosol)
   Genes: WP_056574570.1
   Rhea 27638, 27639; KEGG R02297; MetaNetX MNXR103349

12. Purine-nucleoside phosphorylase (Adenosine), EC 2.4.2.1
   Adenosine + Phosphate <=> Adenine + Alpha-D-Ribose 1-phosphate  (cytosol)
   Genes: WP_056574570.1
   Rhea 27642, 27643; KEGG R01561; MetaNetX MNXR103343

13. Adenine deaminase, EC 3.5.4.2
   Adenine + H2O + H+ => Hypoxanthine + Ammonium  (cytosol)
   Genes: WP_056575125.1
   Rhea 23688, 23689; KEGG R01244; MetaNetX MNXR95443

14. Hypoxanthine phosphoribosyltransferase (Hypoxanthine), EC 2.4.2.8
   Hypoxanthine + 5-Phospho-alpha-D-ribose 1-diphosphate => IMP + Diphosphate  (cytosol)
   Genes: WP_055966198.1
   Rhea 17973, 17974; KEGG R01132; MetaNetX MNXR100752

15. Purine-nucleoside phosphorylase (Deoxyinosine), EC 2.4.2.1, 2.4.2.4
   Deoxyinosine + Phosphate <=> 2-Deoxy-D-ribose 1-phosphate + Hypoxanthine  (cytosol)
   Genes: WP_056574570.1
   Rhea 27750, 27751; KEGG R02748; MetaNetX MNXR103348

16. Purine-nucleoside phosphorylase (Deoxyadenosine), EC 2.4.2.1
   Deoxyadenosine + Phosphate <=> 2-Deoxy-D-ribose 1-phosphate + Adenine  (cytosol)
   Genes: WP_056574570.1
   Rhea 27742, 27743; KEGG R02557; MetaNetX MNXR103344

17. Thymidine phosphorylase, EC 2.4.2.2, 2.4.2.4
   Phosphate + Thymidine <=> 2-Deoxy-D-ribose 1-phosphate + Thymine  (cytosol)
   Genes: WP_056574605.1
   Rhea 16037, 16038; KEGG R01570; MetaNetX MNXR104887

18. Adenine phosphoribosyltransferase, EC 2.4.2.7, 2.4.2.8
   Adenine + 5-Phospho-alpha-D-ribose 1-diphosphate => AMP + Diphosphate  (cytosol)
   Genes: WP_055970475.1
   Rhea 16609, 16610; KEGG R00190; MetaNetX MNXR95482

19. Purine-nucleoside phosphorylase (Guanosine), EC 2.4.2.1, 2.4.2.15
   Guanosine + Phosphate <=> Guanine + Alpha-D-Ribose 1-phosphate  (cytosol)
   Genes: WP_056574570.1
   Rhea 13233, 13234; KEGG R02147; MetaNetX MNXR103345

20. Guanine phosphoribosyltransferase, EC 2.4.2.22, 2.4.2.7, 2.4.2.8
   Guanine + 5-Phospho-alpha-D-ribose 1-diphosphate => GMP + Diphosphate  (cytosol)
   Genes: WP_055966198.1
   Rhea 25424, 25425; KEGG R01229; MetaNetX MNXR100409

21. Guanylate kinase (GMP:ATP), EC 2.7.4.8
   ATP + GMP <=> ADP + GDP  (cytosol)
   Genes: WP_082480845.1
   Rhea 20780, 20781; KEGG R00332; MetaNetX MNXR100144

22. 5'-nucleotidase (GMP), EC 3.1.3.5
   GMP + H2O => Guanosine + Phosphate  (cytosol)
   Genes: WP_055969122.1 or WP_056574579.1
   Rhea 27714, 27715; KEGG R01227; MetaNetX MNXR100381

23. Guanosine kinase, EC 2.7.1.73
   ATP + Guanosine => ADP + GMP + H+  (cytosol)
   Rhea 27710, 27711; KEGG R01228; MetaNetX MNXR100432

24. Xanthine dehydrogenase, EC 1.17.1.4
   H2O + NAD+ + Xanthine => H+ + NADH + Urate  (cytosol)
   Genes: WP_082480422.1
   Rhea 16669, 16670; KEGG R02103; MetaNetX MNXR105225

25. Xanthine phosphoribosyltransferase, EC 2.4.2.22, 2.4.2.8
   5-Phospho-alpha-D-ribose 1-diphosphate + Xanthine => Diphosphate + Xanthosine 5'-phosphate  (cytosol)
   Genes: WP_055966198.1
   Rhea 10800, 10801; KEGG R02142; MetaNetX MNXR105243

26. 5'-nucleotidase (XMP), EC 3.1.3.5
   H2O + Xanthosine 5'-phosphate => Phosphate + Xanthosine  (cytosol)
   Genes: WP_056574579.1
   Rhea 28530, 28531; KEGG R02719; MetaNetX MNXR102029

27. Cytosine deaminase, EC 3.5.4.1
   Cytosine + H2O + H+ => Ammonium + Uracil  (cytosol)
   Genes: WP_056575403.1
   Rhea 20605, 20606; KEGG R00974; MetaNetX MNXR96927

28. Pyrimidine oxygenase
   H+ + NADH + O2 + Uracil => NAD+ + Ureidoacrylate peracid  (cytosol)
   MetaNetX MNXR103383

29. Peroxyureidoacrylate hydrolase, EC 3.5.1.110
   H2O + Ureidoacrylate peracid => Carbamate + H+ + Peroxyaminoacrylate  (cytosol)
   Rhea 31591, 31592; KEGG R09947; MetaNetX MNXR105143

30. Carbamate deaminase, EC 3.5.1.110, 4.2.1.104
   Carbamate + 2 H+ => CO2 + Ammonium  (cytosol)
   Genes: none (spontaneous)
   Rhea 15649, 15650; KEGG R07316; MetaNetX MNXR96481

31. Peroxyaminoacrylate reductase
   NADH + Peroxyaminoacrylate => 3-Aminoacrylate + H2O + NAD+  (cytosol)
   MetaNetX MNXR103056

32. 3-aminoacrylate hydrolase, EC 3.5.1.-
   3-Aminoacrylate + H2O + H+ => Malonate semialdehyde + Ammonium  (cytosol)
   Rhea 34947, 34948; KEGG R09983; MetaNetX MNXR94854

33. Uracil phosphoribosyltransferase, EC 2.4.2.9
   5-Phospho-alpha-D-ribose 1-diphosphate + Uracil => Diphosphate + UMP  (cytosol)
   Genes: WP_055970418.1 or WP_056552030.1
   Rhea 13017, 13018; KEGG R00966; MetaNetX MNXR105142

34. 5'-nucleotidase (UMP), EC 3.1.3.5
   H2O + UMP => Phosphate + Uridine  (cytosol)
   Genes: WP_055969122.1 or WP_056574579.1
   Rhea 29359, 29360; KEGG R00963; MetaNetX MNXR102032

35. UMP kinase, EC 2.7.4.14, 2.7.4.22, 2.7.4.4
   ATP + UMP <=> ADP + UDP  (cytosol)
   Genes: WP_055968417.1 and WP_200914549.1
   Rhea 24400, 24401; KEGG R00158; MetaNetX MNXR105118

36. Cytidylate kinase (CMP), EC 2.7.4.14, 2.7.4.25
   ATP + CMP <=> ADP + CDP  (cytosol)
   Genes: WP_055968417.1
   Rhea 11600, 11601; KEGG R00512; MetaNetX MNXR97047

37. Nucleoside-diphosphate kinase (ATP:CDP), EC 2.7.4.6
   ATP + CDP <=> ADP + CTP  (cytosol)
   Genes: WP_055965112.1
   Rhea 25237, 25238; KEGG R00570; MetaNetX MNXR101936

38. Nucleoside-triphosphatase (CTP), EC 3.6.1.15, 3.6.1.5
   CTP + H2O => CDP + H+ + Phosphate  (cytosol)
   Genes: WP_056574280.1 or WP_056577150.1
   Rhea 29387, 29388; KEGG R00569; MetaNetX MNXR102045

39. Ribonucleoside-diphosphate reductase (CDP), EC 1.17.4.1
   CDP + Reduced thioredoxin => DCDP + H2O + Oxidized thioredoxin  (cytosol)
   Genes: WP_056572863.1 or WP_056572898.1 or WP_056577027.1 or WP_056577090.1 or WP_082480454.1
   KEGG R02024; MetaNetX MNXR104064

40. Cytidylate kinase (dCMP), EC 2.7.4.13, 2.7.4.14, 2.7.4.25
   ATP + DCMP <=> ADP + DCDP  (cytosol)
   Genes: WP_055968417.1
   Rhea 25094, 25095; KEGG R01665; MetaNetX MNXR97053

41. Nucleoside-diphosphate kinase (ATP:dCDP), EC 2.7.4.6
   ATP + DCDP <=> ADP + DCTP  (cytosol)
   Genes: WP_055965112.1
   Rhea 27678, 27679; KEGG R02326; MetaNetX MNXR101939

42. DCTP deaminase, EC 3.5.4.13
   DCTP + H2O + H+ => DUTP + Ammonium  (cytosol)
   Genes: WP_235497392.1
   Rhea 22680, 22681; KEGG R02325; MetaNetX MNXR97201

43. DUTP diphosphatase, EC 3.6.1.-, 3.6.1.23, 3.6.1.9
   DUTP + H2O => DUMP + H+ + Diphosphate  (cytosol)
   Genes: WP_055967875.1 or WP_056573264.1 or WP_056575549.1
   Rhea 10248, 10249; KEGG R02100; MetaNetX MNXR97822

44. Thymidylate synthase, EC 2.1.1.45
   DUMP + 5,10-Methylenetetrahydrofolate => 7,8-Dihydrofolate + DTMP  (cytosol)
   Genes: WP_055967469.1
   Rhea 12104, 12105; KEGG R02101; MetaNetX MNXR104889

45. DTMP kinase, EC 2.7.4.12, 2.7.4.13, 2.7.4.9
   ATP + DTMP <=> ADP + DTDP  (cytosol)
   Genes: WP_056572996.1
   Rhea 13517, 13518; KEGG R02094; MetaNetX MNXR97804

46. Nucleoside-diphosphate kinase (ATP:dTDP), EC 2.7.4.6
   ATP + DTDP <=> ADP + DTTP  (cytosol)
   Genes: WP_055965112.1
   Rhea 27682, 27683; KEGG R02093; MetaNetX MNXR101937

47. Nucleoside triphosphate pyrophosphorylase (dttp), EC 3.6.1.19, 3.6.1.9
   DTTP + H2O => DTMP + H+ + Diphosphate  (cytosol)
   Genes: WP_056552414.1 or WP_056573264.1 or WP_056575549.1 or WP_056577042.1
   Rhea 28534, 28535; KEGG R11323; MetaNetX MNXR97809

48. 5'-nucleotidase (dTMP), EC 3.1.3.35, 3.1.3.5, 3.1.3.89
   DTMP + H2O => Phosphate + Thymidine  (cytosol)
   Genes: WP_056574579.1
   Rhea 11080, 11081; KEGG R01569; MetaNetX MNXR102035

49. Thymidine kinase (ATP:thymidine), EC 2.7.1.145, 2.7.1.21
   ATP + Thymidine => ADP + DTMP + H+  (cytosol)
   Genes: WP_055967848.1
   Rhea 19129, 19130; KEGG R01567; MetaNetX MNXR104885

50. RE2954
   DTDP + H+ + Phosphoenolpyruvate => DTTP + Pyruvate  (cytosol)

51. Uridylate kinase (dUMP), EC 2.7.4.13, 2.7.4.4, 2.7.4.9
   ATP + DUMP <=> ADP + DUDP  (cytosol)
   Rhea 30655, 30656; KEGG R02098; MetaNetX MNXR105160

52. Nucleoside-diphosphate kinase (ATP:dUDP), EC 2.7.4.6
   ATP + DUDP <=> ADP + DUTP  (cytosol)
   Genes: WP_055965112.1
   Rhea 28582, 28583; KEGG R02331; MetaNetX MNXR101938

53. Nucleoside triphosphate pyrophosphorylase (dctp), EC 3.6.1.12, 3.6.1.65, 3.6.1.9
   DCTP + H2O => DCMP + H+ + Diphosphate  (cytosol)
   Genes: WP_056573264.1 or WP_056575549.1 or WP_056577042.1 or WP_082480810.1
   Rhea 22636, 22637; KEGG R01668; MetaNetX MNXR97203

54. 5'-nucleotidase (dCMP), EC 3.1.3.5, 3.1.3.89
   DCMP + H2O => Deoxycytidine + Phosphate  (cytosol)
   Genes: WP_056574579.1
   Rhea 29363, 29364; KEGG R01664; MetaNetX MNXR102033

55. Deoxycytidine deaminase, EC 3.5.4.5
   Deoxycytidine + H2O + H+ => Deoxyuridine + Ammonium  (cytosol)
   Rhea 13433, 13434; KEGG R02485; MetaNetX MNXR97207

56. Deoxyuridine kinase (ATP:Deoxyuridine), EC 2.7.1.145, 2.7.1.21
   ATP + Deoxyuridine => ADP + DUMP + H+  (cytosol)
   Genes: WP_055967848.1
   Rhea 28206, 28207; KEGG R02099; MetaNetX MNXR97817

57. Nucleoside triphosphate pyrophosphorylase (ctp), EC 3.6.1.65, 3.6.1.8, 3.6.1.9
   CTP + H2O => CMP + H+ + Diphosphate  (cytosol)
   Genes: WP_056575549.1 or WP_082480810.1
   Rhea 27762, 27763; KEGG R00515; MetaNetX MNXR102053

58. Ribonucleoside triphosphate reductase  CTP, EC 1.17.4.2
   CTP + Reduced thioredoxin => DCTP + H2O + Oxidized thioredoxin  (cytosol)
   Genes: WP_056572863.1
   KEGG R02022; MetaNetX MNXR104076

59. GTP diphosphohydrolase, EC 3.6.1.5
   GTP + 2 H2O => GMP + 2 H+ + 2 Phosphate  (cytosol)
   Genes: WP_055970591.1
   MetaNetX MNXR100458

60. GTP amine hydrolysis (spontaneous)
   GTP + H2O + H+ => Ammonium + XTP  (cytosol)
   Genes: none (spontaneous)
   MetaNetX MNXR100459

61. Nucleoside triphosphate pyrophosphorylase (xtp), EC 3.6.1.-, 3.6.1.66
   H2O + XTP => H+ + Diphosphate + Xanthosine 5'-phosphate  (cytosol)
   Genes: WP_056574277.1
   Rhea 28610, 28611; KEGG R02720; MetaNetX MNXR102051

62. Guanylate cyclase, EC 4.6.1.1, 4.6.1.2
   GTP => 3',5'-Cyclic GMP + Diphosphate  (cytosol)
   Genes: WP_055968350.1 or WP_056576292.1 or WP_162237320.1
   Rhea 13665, 13666; KEGG R00434; MetaNetX MNXR100463

63. 3',5'-cyclic-nucleotide phosphodiesterase, EC 3.1.4.17, 3.1.4.35
   3',5'-Cyclic GMP + H2O => GMP + H+  (cytosol)
   Genes: WP_056576679.1 or WP_056576954.1
   Rhea 16957, 16958; KEGG R01234; MetaNetX MNXR100078

64. Nucleoside-diphosphate kinase (ATP:GDP), EC 2.7.4.6
   ATP + GDP <=> ADP + GTP  (cytosol)
   Genes: WP_055965112.1
   Rhea 27686, 27687; KEGG R00330; MetaNetX MNXR96119

65. Nucleoside-diphosphate kinase (ATP:UDP), EC 2.7.4.6
   ATP + UDP <=> ADP + UTP  (cytosol)
   Genes: WP_055965112.1
   Rhea 25098, 25099; KEGG R00156; MetaNetX MNXR101935

66. Nucleoside triphosphate pyrophosphorylase (utp), EC 3.6.1.8, 3.6.1.9
   H2O + UTP => H+ + Diphosphate + UMP  (cytosol)
   Genes: WP_056552414.1 or WP_056575549.1
   Rhea 29395, 29396; KEGG R00662; MetaNetX MNXR102055

67. Ribonucleoside triphosphate reductase  UTP, EC 1.17.4.2
   Reduced thioredoxin + UTP => DUTP + H2O + Oxidized thioredoxin  (cytosol)
   Genes: WP_056572863.1
   KEGG R02023; MetaNetX MNXR104079

68. Nicotinate-nucleotide adenylyltransferase, EC 2.7.7.1, 2.7.7.18
   ATP + H+ + Nicotinate D-ribonucleotide <=> Deamino-NAD+ + Diphosphate  (cytosol)
   Genes: WP_055966367.1
   Rhea 22860, 22861; KEGG R03005; MetaNetX MNXR101978

69. 5'-nucleotidase (UMP), EC 3.1.3.5
   H2O + UMP => Phosphate + Uridine  (periplasm)
   Genes: WP_056574579.1
   Rhea 29359, 29360; KEGG R00963; MetaNetX MNXR102032

70. 5'-nucleotidase (CMP), EC 3.1.3.5, 3.1.3.91
   CMP + H2O => Cytidine + Phosphate  (cytosol)
   Genes: WP_055969122.1 or WP_056574579.1
   Rhea 29367, 29368; KEGG R00511; MetaNetX MNXR102034

71. Cytidine deaminase, EC 3.5.4.5
   Cytidine + H2O + H+ => Ammonium + Uridine  (cytosol)
   Genes: WP_055970268.1
   Rhea 16069, 16070; KEGG R01878; MetaNetX MNXR97039

72. 5'-nucleotidase (AMP), EC 3.1.3.5
   AMP + H2O => Adenosine + Phosphate  (cytosol)
   Genes: WP_055969122.1 or WP_056574579.1
   Rhea 29375, 29376; KEGG R00183; MetaNetX MNXR102037

73. Adenosine deaminase, EC 3.5.4.4
   Adenosine + H2O + H+ => Inosine + Ammonium  (cytosol)
   Genes: WP_055969240.1 or WP_056575125.1 or WP_082480234.1
   Rhea 24408, 24409; KEGG R01560; MetaNetX MNXR95432

74. Adenosine kinase, EC 2.7.1.20, 2.7.1.74
   Adenosine + ATP => ADP + AMP + H+  (cytosol)
   Genes: WP_055965681.1
   Rhea 20824, 20825; KEGG R00185; MetaNetX MNXR95456

75. Nucleoside-triphosphatase (GTP), EC 3.6.1.15, 3.6.1.5, 3.6.5.1, 3.6.5.2, 3.6.5.3, 3.6.5.4, 3.6.5.5, 3.6.5.6
   GTP + H2O => GDP + H+ + Phosphate  (cytosol)
   Genes: WP_055964527.1 or WP_055965599.1 or WP_055967420.1 or WP_055967586.1 or WP_056577150.1 or (WP_055964264.1 and WP_055965263.1 and WP_055965599.1)
   Rhea 19669, 19670; KEGG R00335; MetaNetX MNXR102043

76. Nucleoside triphosphate pyrophosphorylase (gtp), EC 3.6.1.-, 3.6.1.8, 3.6.1.9
   GTP + H2O => GMP + H+ + Diphosphate  (cytosol)
   Genes: WP_056573264.1 or WP_056575549.1 or WP_056576731.1
   Rhea 29391, 29392; KEGG R00426; MetaNetX MNXR102052

77. Nucleoside triphosphate pyrophosphorylase (atp), EC 3.6.1.8, 3.6.1.9
   ATP + H2O => AMP + H+ + Diphosphate  (cytosol)
   Genes: WP_056575549.1
   Rhea 14245, 14246; KEGG R00087; MetaNetX MNXR102054

78. Nucleoside triphosphate tripolyhydrolase
   GTP + H2O => Guanosine + Inorganic triphosphate  (cytosol)
   Genes: WP_056576170.1
   Rhea 30559, 30560; MetaNetX MNXR102058

79. Ribonucleoside-diphosphate reductase (ADP), EC 1.17.4.1
   ADP + Reduced thioredoxin => DADP + H2O + Oxidized thioredoxin  (cytosol)
   Genes: WP_056572863.1 or WP_056572898.1 or WP_056577027.1 or WP_056577090.1 or WP_082480454.1
   KEGG R02017; MetaNetX MNXR104060

80. Nucleoside-diphosphate kinase (ATP:dADP), EC 2.7.4.6
   ATP + DADP <=> ADP + DATP  (cytosol)
   Genes: WP_055965112.1
   Rhea 27674, 27675; KEGG R01137; MetaNetX MNXR101940

81. DATP amine hydrolysis (spontaneous)
   DATP + H2O + H+ => DITP(4-) + Ammonium  (cytosol)
   Genes: none (spontaneous)
   MetaNetX MNXR97174

82. Nucleoside triphosphate pyrophosphorylase (ditp), EC 3.6.1.-, 3.6.1.66
   DITP(4-) + H2O => DIMP C10H12N4O7P + H+ + Diphosphate  (cytosol)
   Genes: WP_056574277.1 or WP_056575549.1
   Rhea 28342, 28343; KEGG R03531; MetaNetX MNXR102050

83. 5'-nucleotidase (dIMP)
   DIMP C10H12N4O7P + H2O => Deoxyinosine + Phosphate  (cytosol)
   Rhea 29383, 29384; MetaNetX MNXR102031

84. Nucleoside triphosphate pyrophosphorylase (datp), EC 3.6.1.19, 3.6.1.9
   DATP + H2O => DAMP + H+ + Diphosphate  (cytosol)
   Genes: WP_056575549.1 or WP_056577042.1
   Rhea 28334, 28335; MetaNetX MNXR97173

85. 5'-nucleotidase (dAMP), EC 3.1.3.5, 3.1.3.89
   DAMP + H2O => Deoxyadenosine + Phosphate  (cytosol)
   Genes: WP_056574579.1
   Rhea 29371, 29372; KEGG R02088; MetaNetX MNXR102036

86. Deoxyadenosine deaminase, EC 3.5.4.4
   Deoxyadenosine + H2O + H+ => Deoxyinosine + Ammonium  (cytosol)
   Genes: WP_056575125.1 or WP_082480234.1
   Rhea 28190, 28191; KEGG R02556; MetaNetX MNXR97076

87. Ribonucleoside-diphosphate reductase (GDP), EC 1.17.4.1
   GDP + Reduced thioredoxin => DGDP + H2O + Oxidized thioredoxin  (cytosol)
   Genes: WP_056572863.1 or WP_056572898.1 or WP_056577027.1 or WP_056577090.1 or WP_082480454.1
   KEGG R02019; MetaNetX MNXR104062

88. Deoxyguanylate kinase (dGMP:ATP), EC 2.7.4.12, 2.7.4.13, 2.7.4.8
   ATP + DGMP <=> ADP + DGDP  (cytosol)
   Genes: WP_082480845.1
   Rhea 12697, 12698; KEGG R02090; MetaNetX MNXR97320

89. Nucleoside-diphosphate kinase (ATP:dGDP), EC 2.7.4.6
   ATP + DGDP <=> ADP + DGTP  (cytosol)
   Genes: WP_055965112.1
   Rhea 27690, 27691; KEGG R01857; MetaNetX MNXR96118

90. Nucleoside triphosphate pyrophosphorylase (dgtp), EC 3.6.1.-, 3.6.1.19, 3.6.1.9
   DGTP + H2O => DGMP + H+ + Diphosphate  (cytosol)
   Genes: WP_056573264.1 or WP_056575549.1 or WP_056576731.1
   Rhea 28362, 28363; KEGG R01855; MetaNetX MNXR102049

91. 5'-nucleotidase (dGMP), EC 3.1.3.5, 3.1.3.89
   DGMP + H2O => Deoxyguanosine + Phosphate  (cytosol)
   Genes: WP_056574579.1
   Rhea 29379, 29380; KEGG R01968; MetaNetX MNXR102038

92. Nucleoside triphosphate tripolyhydrolase, EC 3.1.5.1
   DGTP + H2O => Deoxyguanosine + Inorganic triphosphate  (cytosol)
   Genes: WP_056576170.1
   Rhea 15193, 15194; KEGG R01856; MetaNetX MNXR102057

93. Ribonucleoside-diphosphate reductase (UDP), EC 1.17.4.1
   Reduced thioredoxin + UDP => DUDP + H2O + Oxidized thioredoxin  (cytosol)
   Genes: WP_056572863.1 or WP_056572898.1 or WP_056577027.1 or WP_056577090.1 or WP_082480454.1
   KEGG R02018; MetaNetX MNXR104066

94. Ribonucleoside triphosphate reductase  ATP, EC 1.17.4.2
   ATP + Reduced thioredoxin => DATP + H2O + Oxidized thioredoxin  (cytosol)
   Genes: WP_056572863.1
   KEGG R02014; MetaNetX MNXR104070

95. Ribonucleoside triphosphate reductase  GTP, EC 1.17.4.2
   GTP + Reduced thioredoxin => DGTP + H2O + Oxidized thioredoxin  (cytosol)
   Genes: WP_056572863.1
   KEGG R02020; MetaNetX MNXR104073

Genes: WP_055969240.1, WP_056575125.1, WP_082480234.1, WP_055966238.1, WP_055968350.1, WP_055968930.1, WP_056573488.1, WP_056573491.1, WP_056576292.1, WP_056576792.1, WP_055965681.1, WP_055968429.1, WP_056573264.1, WP_056576731.1, WP_055970475.1, WP_056575403.1, WP_055970268.1, WP_055968417.1, WP_235497392.1, WP_082480845.1, WP_056572996.1, WP_055967848.1, WP_055967875.1, WP_056575549.1, WP_055970591.1, WP_162237320.1, WP_055966198.1, WP_056556319.1, WP_082480422.1, WP_055965112.1, WP_055966367.1, WP_056574579.1, WP_055969122.1, WP_056577150.1, WP_055964527.1, WP_055965599.1, WP_055967420.1, WP_055967586.1, WP_055964264.1, WP_055965263.1, WP_056574280.1, WP_056574277.1, WP_056577042.1, WP_082480810.1, WP_056552414.1, WP_056576170.1, WP_056576679.1, WP_056576954.1, WP_056574570.1, WP_056572863.1, WP_056572898.1, WP_056577027.1, WP_056577090.1, WP_082480454.1, WP_056574605.1, WP_055967469.1, WP_200914549.1, WP_055970418.1, WP_056552030.1